Cardiolipin Biosynthesis CL(14:0/i-18:0/i-22:0/i-24:0) (SMP0204112)

Organism: Homo sapiens
Category: Metabolic

Summary:
Cardiolipin (CL) is an important component of the inner mitochondrial membrane where it constitutes about 20% of the total lipid composition. It is essential for the optimal function of numerous enzymes that are involved in mitochondrial energy metabolism (Wikipedia). Cardiolipin biosynthesis occurs mainly in the mitochondria, but there also exists an alternative synthesis route for CDP-diacylglycerol that takes place in the endoplasmic reticulum. This second route may supplement this pathway. All membrane-localized enzymes are coloured dark green in the image. First, dihydroxyacetone phosphate (or glycerone phosphate) from glycolysis is used by the cytosolic enzyme glycerol-3-phosphate dehydrogenase [NAD(+)] to synthesize sn-glycerol 3-phosphate. Second, the mitochondrial outer membrane enzyme glycerol-3-phosphate acyltransferase esterifies an acyl-group to the sn-1 position of sn-glycerol 3-phosphate to form 1-acyl-sn-glycerol 3-phosphate (lysophosphatidic acid or LPA). Third, the enzyme 1-acyl-sn-glycerol-3-phosphate acyltransferase converts LPA into phosphatidic acid (PA or 1,2-diacyl-sn-glycerol 3-phosphate) by esterifying an acyl-group to the sn-2 position of the glycerol backbone. PA is then transferred to the inner mitochondrial membrane to continue cardiolipin synthesis. Fourth, magnesium-dependent phosphatidate cytidylyltransferase catalyzes the conversion of PA into CDP-diacylglycerol. Fifth, CDP-diacylglycerol--glycerol-3-phosphate 3-phosphatidyltransferase synthesizes phosphatidylglycerophosphate (PGP). Sixth, phosphatidylglycerophosphatase and protein-tyrosine phosphatase dephosphorylates PGP to form phosphatidylglycerol (PG). Last, cardiolipin synthase catalyzes the synthesis of cardiolipin by transferring a phosphatidyl group from a second CDP-diacylglycerol to PG. It requires a divalent metal cation cofactor.

Proteins:
Glycerol-3-phosphate dehydrogenase [NAD(+)], cytoplasmic (GPD1, P21695); 1-Acyl-sn-glycerol-3-phosphate acyltransferase epsilon (AGPAT5, Q9NUQ2); Phosphatidate cytidylyltransferase 2 (CDS2, O95674); CDP-diacylglycerol--glycerol-3-phosphate 3-phosphatidyltransferase, mitochondrial (PGS1, Q32NB8); Phosphatidylglycerophosphatase and protein-tyrosine phosphatase 1 (PTPMT1, Q8WUK0); Cardiolipin synthase (CRLS1, Q9UJA2); Glycerol-3-phosphate acyltransferase

Genes in the diagram:
GPAM

Metabolites:
CDP-DG(i-22:0/i-24:0); Coenzyme A; Cytidine monophosphate; Cytidine triphosphate; Dihydroxyacetone phosphate; Glycerol 3-phosphate; Hydrogen Ion; Isooctadecanoyl-CoA; LysoPA(14:0/0:0); NAD; NADH; PG(16:0/16:0); Phosphate; Pyrophosphate; Tetradecanoyl-CoA ; Water

Reactions among these elements:
1. Dihydroxyacetone phosphate + NADH => Glycerol 3-phosphate + NAD; enzyme: Glycerol-3-phosphate dehydrogenase [NAD(+)], cytoplasmic (GPD1)
2. Tetradecanoyl-CoA  + Glycerol 3-phosphate => Coenzyme A + LysoPA(14:0/0:0); enzyme: Glycerol-3-phosphate acyltransferase (GPAM), glycerol-3-phosphate acyltransferase

References:
PMID 16678169, PMID 21173190, PMID 22409430, PMID 18238778, PMID 16460752, PMID 24549054, PMID 7772607, PMID 14702039, PMID 17974005